One subsystem of KBase model GCF_000269985.1, a genome-scale metabolic model of Kitasatospora setae KM-6054: 3 reactions and 2 genes.
The model file names no subsystems; reactions are grouped by the subsystem or pathway that their identifiers have in BiGG, VMH, KEGG or MetaCyc, so a group may be only a fragment of its pathway.

1. Geranylgeranyl-diphosphate:geranylgeranyl-diphosphate geranylgeranyltransferase, EC 2.5.1.32, 2.5.1.99
   2 Geranylgeranyl diphosphate → PPi + H+ + Prephytoene diphosphate  (cytosol)
   Genes: KSE_RS08650 and KSE_RS08645

2. prephytoene diphosphate:geranylgeranyl-diphosphate geranylgeranyltransferase, EC 2.5.1.32
   Prephytoene diphosphate → PPi + H+ + 15-cis-Phytoene  (cytosol)
   Genes: KSE_RS08650 and KSE_RS08645

3. prephytoene diphosphate:geranylgeranyl-diphosphate geranylgeranyltransferase, EC 2.5.1.32
   Prephytoene diphosphate → PPi + H+ + Phytoene  (cytosol)
   Genes: KSE_RS08650 and KSE_RS08645

Subsystem: Carotenoid biosynthesis